Pyruvate metabolism in Lawsonella clevelandensis
Subsystem of 1528099.142 (emmamglass/ProbioticsAndWomensHealth), a genome-scale metabolic model of Lawsonella clevelandensis. It holds 8 reactions and 10 genes.
The model file names no subsystems; reactions are grouped by the subsystem or pathway that their identifiers have in BiGG, VMH, KEGG or MetaCyc, so a group may be only a fragment of its pathway.
Gene identifiers with a prefix, such as spiu:SPICUR_03650, appear to be sequence matches in KEGG and can belong to other species.

reaction | equation | compartment | EC | gene rule | PMID
rxn35452_c: L-Lactate Dehydrogenase (Ferricytochrome) | 2 Cytochrome c3+ + L-Lactate <=> 2 Cytochrome c2+ + Pyruvate + 2 H+ | cytosol | 1.1.2.3 | spiu:SPICUR_03650 | -
rxn34258_c: Pyruvate Formate Lyase | CoA + Pyruvate <=> Acetyl-CoA + Formate | cytosol | 2.3.1.54 | cbq:AL705_01835 | -
rxn33484_c: Acetyl Adenylate:Coa Acetyltransferase | CoA + Acetyl adenylate <=> AMP + Acetyl-CoA + H+ | cytosol | 6.2.1.1 | cbq:AL705_04920 | -
rxn01667_c: NTP:pyruvate O2-phosphotransferase | NTP + Pyruvate <=> NDP + Phosphoenolpyruvate + H+ | cytosol | 2.7.1.40 | cbq:AL705_04360 or cbq:AL705_07980 | -
rxn37872_c: 'malic' enzyme | NAD + L-Malate <=> NADH + CO2 + Pyruvate | cytosol | 1.1.1.38, 1.1.1.39 | cbq:AL705_01690 | -
rxn02253_c: Pyruvate:Ubiquinone Oxidoreductase | Ferricytochrome b1 + H2O + Pyruvate <=> Ferrocytochrome b1 + CO2 + Acetate + 2 H+ | cytosol | 1.2.5.1 | cbq:AL705_05130 | -
rxn32413_c: ATP:acetate adenylyltransferase | ATP + Acetate => Acetyl adenylate + PPi | cytosol | 6.2.1.1 | cbq:AL705_04920 | -
rxn33079_c: Glyoxalase Ii | (R)-S-Lactoylglutathione + H2O <=> GSH + D-Lactate + H+ | cytosol | 3.1.2.6 | cbq:AL705_00505 or mmc:Mmcs_4014 or xbo:XBJ1_3072 | -

Genes: spiu:SPICUR_03650, cbq:AL705_01835, cbq:AL705_00505, mmc:Mmcs_4014, xbo:XBJ1_3072, cbq:AL705_04360, cbq:AL705_07980, cbq:AL705_01690, cbq:AL705_04920, cbq:AL705_05130